Reactions with no subsystem in Segatella buccae D17 (part 2 of 2)
Subsystem of . (ModelSEED/MicrobiomeNotebooks), a genome-scale metabolic model of Segatella buccae D17. It holds 237 reactions and 179 genes.

116. 14-methyl-3-oxo-pentadecanoyl-ACP:NADP+ oxidoreductase, EC 1.1.1.0
   NADPH + H+ + 14-methyl-3-oxo-pentadecanoyl-ACP <-> NADP + 14-methyl-3-hydroxy-pentadecanoyl-ACP  (cytosol)
   Genes: HGDLEC_03570 or HGDLEC_04160

117. dTDP-6-deoxy-L-mannose:NADP+ 4-oxidoreductase, EC 1.1.1.133
   NADP + GDP-L-rhamnose <-> NADPH + H+ + GDP-4-oxo-L-rhamnose  (cytosol)
   Genes: HGDLEC_00275

118. 6-methyl-3-oxo-octanoyl-ACP:NADP+ oxidoreductase, EC 1.1.1.0
   NADPH + H+ + 6-methyl-3-oxo-octanoyl-ACP <-> NADP + 6-methyl-3-hydroxy-octanoyl-ACP  (cytosol)
   Genes: HGDLEC_03570 or HGDLEC_04160

119. phosphatidylglycerol phosphate phosphatase (n-C18:0), EC 3.1.3.27
   H2O + Phosphatidylglycerophosphate dioctadecanoyl -> Phosphate + H+ + Phosphatidylglycerol dioctadecanoyl  (cytosol)
   Genes: HGDLEC_03900

120. phosphatidylglycerol phosphate phosphatase (n-C14:1), EC 3.1.3.27
   H2O + Phosphatidylglycerophosphate ditetradec-7-enoyl -> Phosphate + H+ + Phosphatidylglycerol ditetradec-7-enoyl  (cytosol)
   Genes: HGDLEC_03900

121. isoheptadecanoyl-Phosphatidylglycerophosphate phosphohydrolase, EC 3.1.3.27
   H2O + Diisoheptadecanoylphosphatidylglycerophosphate -> Phosphate + H+ + Diisoheptadecanoylphosphatidylglycerol  (cytosol)
   Genes: HGDLEC_03900

122. N-Acetyl-D-glucosamine(anhydrous)N-Acetylmuramyl-tripeptide amidase
   H2O + N-Acetyl-D-glucosamine(anhydrous)N-Acetylmuramyl-tripeptide <-> L-alanine-D-glutamate-meso-2,6-diaminoheptanedioate + N-Acetyl-D-glucosamine(anhydrous)N-Acetylmuramic acid  (cytosol)
   Genes: HGDLEC_02725 or HGDLEC_11605

123. anhydrous-N-Acetylmuramyl-tripeptide amidase
   H2O + 1,6-anhydrous-N-Acetylmuramyl-tripeptide <-> L-alanine-D-glutamate-meso-2,6-diaminoheptanedioate + 1,6-anhydrous-N-Acetylmuramate  (cytosol)
   Genes: HGDLEC_02725 or HGDLEC_11605

124. anhydrous-N-Acetylmuramyl-tetrapeptide amidase
   H2O + 1,6-anhydrous-N-Acetylmuramyl-tetrapeptide <-> L-alanine-D-glutamate-meso-2,6-diaminoheptanedioate-D-alanine + 1,6-anhydrous-N-Acetylmuramate  (cytosol)
   Genes: HGDLEC_02725 or HGDLEC_11605

125. N-Acetyl-D-glucosamine(anhydrous)N-Acetylmuramyl-tetrapeptide amidase
   H2O + N-Acetyl-D-glucosamine(anhydrous)N-Acetylmuramyl-tetrapeptide <-> L-alanine-D-glutamate-meso-2,6-diaminoheptanedioate-D-alanine + N-Acetyl-D-glucosamine(anhydrous)N-Acetylmuramic acid  (cytosol)
   Genes: HGDLEC_02725 or HGDLEC_11605

126. 12-methyl-3-oxo-tetra-decanoyl-ACP:NADP+ oxidoreductase, EC 1.1.1.0
   NADPH + H+ + 12-methyl-3-oxo-tetra-decanoyl-ACP <-> NADP + 12-methyl-3-hydroxy-tetra-decanoyl-ACP  (cytosol)
   Genes: HGDLEC_03570 or HGDLEC_04160

127. isohexadecanoyl-Diacylglycerol kinase, EC 2.7.1.107
   ATP + 1,2-Diisohexadecanoyl-sn-glycerol -> ADP + 1,2-diisohexadecanoyl-sn-glycerol 3-phosphate  (cytosol)
   Genes: HGDLEC_01275

128. isohexadecanoyl-phosphatidate cytidylyltransferase, EC 2.7.7.41
   CTP + 1,2-diisohexadecanoyl-sn-glycerol 3-phosphate -> PPi + H+ + CDP-1,2-diisohexadecanoylglycerol  (cytosol)
   Genes: HGDLEC_04675

129. diacylglycerol kinase (n-C18:0), EC 2.7.1.107
   ATP + 1,2-Diacyl-sn-glycerol dioctadecanoyl -> ADP + 1,2-dioctadecanoyl-sn-glycerol 3-phosphate  (cytosol)
   Genes: HGDLEC_01275

130. CDP-diacylglycerol synthetase (n-C18:0), EC 2.7.7.41
   CTP + 1,2-dioctadecanoyl-sn-glycerol 3-phosphate -> PPi + H+ + CDP-1,2-dioctadecanoylglycerol  (cytosol)
   Genes: HGDLEC_04675

131. 14-methyl-3-oxo-hexa-decanoyl-ACP:NADP+ oxidoreductase, EC 1.1.1.0
   NADPH + H+ + 14-methyl-3-oxo-hexa-decanoyl-ACP <-> NADP + 14-methyl-3-hydroxy-hexa-decanoyl-ACP  (cytosol)
   Genes: HGDLEC_03570 or HGDLEC_04160

132. 14-methyl-3-hydroxy-hexa-decanoyl-ACP hydro-lyase, EC 4.2.1.0
   14-methyl-3-hydroxy-hexa-decanoyl-ACP <-> H2O + 14-methyl-trans-hexa-dec-2-enoyl-ACP  (cytosol)
   Genes: HGDLEC_01980

133. 14-methyl-trans-hexa-dec-2-enoyl-ACP:NAD+ oxidoreductase (A-specific), EC 1.3.1.0
   NADH + H+ + 14-methyl-trans-hexa-dec-2-enoyl-ACP -> NAD + 14-methyl-hexa-decanoyl-ACP  (cytosol)
   Genes: HGDLEC_07755

134. Adenosine 3',5'-bisphosphate 3'-phosphohydrolase, EC 3.1.3.7
   H2O + Adenosine 3-5-bisphosphate -> Phosphate + AMP  (cytosol)
   Genes: HGDLEC_04095

135. NADH:hydrogen-peroxide oxidoreductase, EC 1.11.1.1
   NADH + H2O2 + H+ -> 2 H2O + NAD  (cytosol)
   Genes: HGDLEC_07580 and HGDLEC_07580 and HGDLEC_07575

136. fatty-acid--CoA ligase (hexadecenoate), peroxisomal
   ATP + CoA + hexadecenoate -> PPi + AMP + Hexadecenoyl-CoA  (cytosol)
   Genes: HGDLEC_06325

137. 11-methyl-3-oxo-dodecanoyl-ACP:NADP+ oxidoreductase, EC 1.1.1.0
   NADPH + H+ + 11-methyl-3-oxo-dodecanoyl-ACP <-> NADP + 11-methyl-3-hydroxy-dodecanoyl-ACP  (cytosol)
   Genes: HGDLEC_03570 or HGDLEC_04160

138. 11-methyl-3-hydroxy-dodecanoyl-ACP hydro-lyase, EC 4.2.1.0
   11-methyl-3-hydroxy-dodecanoyl-ACP <-> H2O + 11-methyl-trans-dodec-2-enoyl-ACP  (cytosol)
   Genes: HGDLEC_01980

139. 11-methyl-trans-dodec-2-enoyl-ACP:NAD+ oxidoreductase (A-specific), EC 1.3.1.0
   NADH + H+ + 11-methyl-trans-dodec-2-enoyl-ACP -> NAD + 11-methyl-dodecanoyl-ACP  (cytosol)
   Genes: HGDLEC_07755

140. 15-methyl-3-oxo-hexa-decanoyl-ACP:NADP+ oxidoreductase, EC 1.1.1.0
   NADPH + H+ + 15-methyl-3-oxo-hexa-decanoyl-ACP <-> NADP + 15-methyl-3-hydroxy-hexa-decanoyl-ACP  (cytosol)
   Genes: HGDLEC_03570 or HGDLEC_04160

141. 15-methyl-3-hydroxy-hexa-decanoyl-ACP hydro-lyase, EC 4.2.1.0
   15-methyl-3-hydroxy-hexa-decanoyl-ACP <-> H2O + 15-methyl-trans-hexa-dec-2-enoyl-ACP  (cytosol)
   Genes: HGDLEC_01980

142. 15-methyl-trans-hexa-dec-2-enoyl-ACP:NAD+ oxidoreductase (A-specific), EC 1.3.1.0
   NADH + H+ + 15-methyl-trans-hexa-dec-2-enoyl-ACP -> NAD + 15-methyl-hexa-decanoyl-ACP  (cytosol)
   Genes: HGDLEC_07755

143. ATP:D-fructose 6-phosphotransferase, EC 2.7.1.1, 2.7.1.4
   ATP + D-Fructose -> ADP + H+ + D-fructose-6-phosphate  (cytosol)
   Genes: HGDLEC_04045 or HGDLEC_08385

144. 1-octadec-7-enoyl-sn-glycerol 3-phosphate O-acyltransferase (n-C18:1), EC 2.3.1.51
   H+ + Octadecenoyl-ACP + 1-octadec-11-enoyl-sn-glycerol 3-phosphate -> ACP + 1,2-dioctadec-11-enoyl-sn-glycerol 3-phosphate  (cytosol)
   Genes: HGDLEC_04365

145. anteisopentadecanoyl-Phosphatidylglycerophosphate phosphohydrolase, EC 3.1.3.27
   H2O + Dianteisopentadecanoylphosphatidylglycerophosphate -> Phosphate + H+ + Dianteisopentadecanoylphosphatidylglycerol  (cytosol)
   Genes: HGDLEC_03900

146. isoheptadecanoyl-Diacylglycerol kinase, EC 2.7.1.107
   ATP + 1,2-Diisoheptadecanoyl-sn-glycerol <-> ADP + 1,2-diisoheptadecanoyl-sn-glycerol 3-phosphate  (cytosol)
   Genes: HGDLEC_01275

147. isoheptadecanoyl-phosphatidate cytidylyltransferase, EC 2.7.7.41
   CTP + 1,2-diisoheptadecanoyl-sn-glycerol 3-phosphate -> PPi + H+ + CDP-1,2-diisoheptadecanoylglycerol  (cytosol)
   Genes: HGDLEC_04675

148. 3-hydroxyacyl-[acyl-carrier-protein] dehydratase (n-C18:0), EC 4.2.1.61
   R-3-Hydroxyoctadecanoyl-acyl-carrierprotein- <-> H2O + trans-octadec-2-enoyl-[acyl-carrier protein]  (cytosol)
   Genes: HGDLEC_01980

149. enoyl-[acyl-carrier-protein] reductase (NADH) (n-C18:0), EC 1.3.1.9
   NADH + H+ + trans-octadec-2-enoyl-[acyl-carrier protein] <-> NAD + Octadecanoyl-ACP  (cytosol)
   Genes: HGDLEC_07755

150. anteisoheptadecanoyl-Phosphatidylglycerophosphate phosphohydrolase, EC 3.1.3.27
   H2O + Dianteisoheptadecanoylphosphatidylglycerophosphate -> Phosphate + H+ + Dianteisoheptadecanoylphosphatidylglycerol  (cytosol)
   Genes: HGDLEC_03900

151. 2-Acetolactate methylmutase, EC 5.4.99.3
   ALCTT <-> 2-Oxo-3-hydroxyisovalerate  (cytosol)
   Genes: HGDLEC_03420

152. phosphatidylglycerol phosphate phosphatase (n-C14:0), EC 3.1.3.27
   H2O + Phosphatidylglycerophosphate ditetradecanoyl -> Phosphate + H+ + Phosphatidylglycerol ditetradecanoyl  (cytosol)
   Genes: HGDLEC_03900

153. 3-Oxooctodecanoyl-ACP:malonyl-[acyl-carrier-protein] C-acyltransferase (decarboxylating), EC 2.3.1.0
   hexadecanoyl-acp + Malonyl-acyl-carrierprotein- -> CO2 + ACP + 3-Oxooctodecanoyl-ACP  (cytosol)
   Genes: HGDLEC_03625 or HGDLEC_03575 or HGDLEC_03590 or HGDLEC_07775

154. 3-Hydroxyoctodecanoyl-ACP:NADP+ oxidoreductase, EC 1.1.1.0
   NADPH + H+ + 3-Oxooctodecanoyl-ACP <-> NADP + 3-Hydroxyoctodecanoyl-ACP  (cytosol)
   Genes: HGDLEC_03570 or HGDLEC_04160 or HGDLEC_04160 or HGDLEC_03480

155. trans-Octodec-2-enoyl-ACP hydro-lyase, EC 4.2.1.0
   3-Hydroxyoctodecanoyl-ACP <-> H2O + trans-Octodec-2-enoyl-ACP  (cytosol)
   Genes: HGDLEC_01980

156. trans-Octodec-2-enoyl-ACP:NAD+ oxidoreductase (A-specific), EC 1.3.1.0
   NADH + H+ + trans-Octodec-2-enoyl-ACP -> NAD + Octodecanoyl-ACP  (cytosol)
   Genes: HGDLEC_07755

157. isopentadecanoyl-lipoteichoic acid synthesis (n=24), linked, N-acetylglucosamine substituted, EC 2.7.8.-
   24 UDP-N-acetylglucosamine + Isopentadecanoyllipoteichoic acid (n=24), linked, unsubstituted <-> 24 UDP + Isopentadecanoyllipoteichoic acid (n=24), linked, N-acetyl-D-glucosamine  (cytosol)
   Genes: HGDLEC_04125

158. anteisopentadecanoyl-Diacylglycerol kinase, EC 2.7.1.107
   ATP + 1,2-Dianteisopentadecanoyl-sn-glycerol <-> ADP + 1,2-dianteisopentadecanoyl-sn-glycerol 3-phosphate  (cytosol)
   Genes: HGDLEC_01275

159. anteisopentadecanoyl-phosphatidate cytidylyltransferase, EC 2.7.7.41
   CTP + 1,2-dianteisopentadecanoyl-sn-glycerol 3-phosphate -> PPi + H+ + CDP-1,2-dianteisopentadecanoylglycerol  (cytosol)
   Genes: HGDLEC_04675

160. 9-methyl-3-oxo-decanoyl-ACP:NADP+ oxidoreductase, EC 1.1.1.0
   NADPH + H+ + 9-methyl-3-oxo-decanoyl-ACP <-> NADP + 9-methyl-3-hydroxy-decanoyl-ACP  (cytosol)
   Genes: HGDLEC_03570 or HGDLEC_04160

161. DNA synthesis
   0.516638 dATP + 0.516638 dCTP + 0.516638 dGTP + 0.516638 TTP -> DNA + 2.06655 PPi  (cytosol)
   Genes: HGDLEC_10610 and HGDLEC_08870 and (HGDLEC_04825 or HGDLEC_06560 or HGDLEC_10220 or HGDLEC_10715 or HGDLEC_10895) and HGDLEC_04240 and HGDLEC_02920 and HGDLEC_00005 and HGDLEC_10145 and HGDLEC_09445 and HGDLEC_11235 and (HGDLEC_04825 or HGDLEC_10715) and HGDLEC_04325 and (HGDLEC_08525 or HGDLEC_10380)

162. FACOAL140(ISO), EC 6.2.1.3
   ATP + CoA + fa1 -> PPi + AMP + fa1coa  (cytosol)
   Genes: HGDLEC_06325

163. phosphatidylglycerol phosphate phosphatase (n-C14:0), EC 3.1.3.27
   H2O + Phosphatidylglycerophosphate didodecanoyl -> Phosphate + H+ + Phosphatidylglycerol didodecanoyl  (cytosol)
   Genes: HGDLEC_03900

164. isotetradecanoyl-Phosphatidylglycerophosphate phosphohydrolase, EC 3.1.3.27
   H2O + Diisotetradecanoylphosphatidylglycerophosphate -> Phosphate + H+ + Diisotetradecanoylphosphatidylglycerol  (cytosol)
   Genes: HGDLEC_03900

165. 9-methyl-trans-dec-2-enoyl-ACP:NAD+ oxidoreductase (A-specific), EC 1.3.1.0
   NADH + H+ + 9-methyl-trans-dec-2-enoyl-ACP -> NAD + 9-methyl-decanoyl-ACP  (cytosol)
   Genes: HGDLEC_07755

166. PPTT, EC 2.5.1.-, 2.5.1.33
   Isopentenyldiphosphate + pendp -> PPi + H+ + all-trans-Hexaprenyl diphosphate  (cytosol)
   Genes: HGDLEC_07955

167. trans-hexaprenyltranstransferase, EC 2.5.1.-, 2.5.1.30
   Isopentenyldiphosphate + all-trans-Hexaprenyl diphosphate -> PPi + H+ + all-trans-Heptaprenyl diphosphate  (cytosol)
   Genes: HGDLEC_07955

168. rxn12008, EC 2.5.1.-
   Isopentenyldiphosphate + all-trans-Heptaprenyl diphosphate -> PPi + H+ + Farnesylfarnesylgeraniol  (cytosol)
   Genes: HGDLEC_07955

169. 4-methyl-trans-pent-2-enoyl-ACP:NAD+ oxidoreductase (A-specific), EC 1.3.1.0
   NADH + H+ + 4-methyl-trans-pent-2-enoyl-ACP -> NAD + 4-methyl-pentanoyl-ACP  (cytosol)
   Genes: HGDLEC_07755

170. 12-methyl-trans-tridec-2-enoyl-ACP:NAD+ oxidoreductase (A-specific), EC 1.3.1.0
   NADH + H+ + 12-methyl-trans-tridec-2-enoyl-ACP -> NAD + 12-methyl-tridecanoyl-ACP  (cytosol)
   Genes: HGDLEC_07755

171. Glycerone phosphate phosphohydrolase (alkaline optimum), EC 3.1.3.1, 3.1.3.2
   H2O + Glycerone-phosphate -> Phosphate + Glycerone  (cytosol)
   Genes: HGDLEC_03405

172. FACOAL170(ISO), EC 6.2.1.3
   ATP + CoA + fa11 -> PPi + AMP + fa11coa  (cytosol)
   Genes: HGDLEC_06325

173. stearoyl-lipoteichoic acid synthesis (n=24), linked, N-acetylglucosamine substituted, EC 2.7.8.-
   24 UDP-N-acetylglucosamine + Stearoyllipoteichoic acid (n=24), linked, unsubstituted <-> 24 UDP + Stearoyllipoteichoic acid (n=24), linked, N-acetyl-D-glucosamine  (cytosol)
   Genes: HGDLEC_04125

174. FACOAL150(ISO), EC 6.2.1.3
   ATP + CoA + fa3 -> PPi + AMP + fa3coa  (cytosol)
   Genes: HGDLEC_06325

175. Dihydrolipoamide:NAD+ oxidoreductase, EC 1.8.1.4
   NAD + Dihydrolipoamide <-> NADH + H+ + Lipoamide  (cytosol)
   Genes: HGDLEC_06660 or HGDLEC_01245

176. isohexadecanoyl-lipoteichoic acid synthesis (n=24), linked, N-acetylglucosamine substituted, EC 2.7.8.-
   24 UDP-N-acetylglucosamine + Isohexadecanoyllipoteichoic acid (n=24), linked, unsubstituted <-> 24 UDP + Isohexadecanoyllipoteichoic acid (n=24), linked, N-acetyl-D-glucosamine  (cytosol)
   Genes: HGDLEC_04125

177. murein D,D-endopeptidase (murein4px4px4p) (periplasm)
   H2O + three disacharide linked murein units (tetrapeptide crosslinked tetrapeptide (A2pm->D-ala) & tetrapeptide corsslinked tetrapeptide (A2pm->D-ala)) (middle of chain) <-> three disacharide linked murein units (tetrapeptide crosslinked tetrapeptide (A2pm->D-ala), one uncrosslinked tetrapaptide) (middle of chain)  (cytosol)
   Genes: HGDLEC_04910

178. diacylglycerol kinase (n-C12:0), EC 2.7.1.107
   ATP + 1,2-Diacyl-sn-glycerol didodecanoyl -> ADP + 1,2-didodecanoyl-sn-glycerol 3-phosphate  (cytosol)
   Genes: HGDLEC_01275

179. CDP-diacylglycerol synthetase (n-C12:0), EC 2.7.7.41
   CTP + 1,2-didodecanoyl-sn-glycerol 3-phosphate -> PPi + H+ + CDP-1,2-didodecanoylglycerol  (cytosol)
   Genes: HGDLEC_04675

180. 6-methyl-3-oxo-heptanoyl-ACP:NADP+ oxidoreductase, EC 1.1.1.0
   NADPH + H+ + 6-methyl-3-oxo-heptanoyl-ACP <-> NADP + 6-methyl-3-hydroxy-heptanoyl-ACP  (cytosol)
   Genes: HGDLEC_03570 or HGDLEC_04160

181. glycerol-3-phosphate acyltransferase (C16:0), EC 2.3.1.15
   2 H+ + Glycerol-3-phosphate + Palmitoyl-ACP -> ACP + 1-hexadecanoyl-sn-glycerol 3-phosphate  (cytosol)
   Genes: HGDLEC_03580 or HGDLEC_03610 or HGDLEC_04855 or HGDLEC_07780

182. 8-methyl-trans-non-2-enoyl-ACP:NAD+ oxidoreductase (A-specific), EC 1.3.1.0
   NADH + H+ + 8-methyl-trans-non-2-enoyl-ACP -> NAD + 8-methyl-nonanoyl-ACP  (cytosol)
   Genes: HGDLEC_07755

183. Peptidoglycan subunit synthesis
   Undecaprenyl-diphospho-N-acetylmuramoyl--N-acetylglucosamine-L-ala-D-glu-meso-2-6-diaminopimeloyl-D-ala-D-ala + Peptidoglycan polymer (n-1 subunits) <-> Bactoprenyl diphosphate + Peptidoglycan polymer (n subunits)  (cytosol)
   Genes: HGDLEC_01965

184. mRNA synthesis
   0.400316 CTP + 0.645033 GTP + 0.432248 UTP + 0.524271 ATP -> mRNA + 2.00187 PPi  (cytosol)
   Genes: HGDLEC_07770 and (HGDLEC_09620 or HGDLEC_09625) and HGDLEC_11445 and HGDLEC_09800 and HGDLEC_01285 and HGDLEC_08665 and HGDLEC_07255

185. 3-hydroxyacyl-[acyl-carrier-protein] dehydratase (n-C14:1), EC 4.2.1.61
   (R)-3-hydroxy-cis-myristol-7-eoyl-[acyl-carrier protein] <-> H2O + trans-3-cis-7-myristoleoyl-[acyl-carrier protein]  (cytosol)
   Genes: HGDLEC_01980

186. 8-methyl-3-oxo-decanoyl-ACP:NADP+ oxidoreductase, EC 1.1.1.0
   NADPH + H+ + 8-methyl-3-oxo-decanoyl-ACP <-> NADP + 8-methyl-3-hydroxy-decanoyl-ACP  (cytosol)
   Genes: HGDLEC_03570 or HGDLEC_04160

187. 4-methyl-3-oxo-hexanoyl-ACP:NADP+ oxidoreductase, EC 1.1.1.0
   NADPH + H+ + 4-methyl-3-oxo-hexanoyl-ACP <-> NADP + 4-methyl-3-hydroxy-hexanoyl-ACP  (cytosol)
   Genes: HGDLEC_03570 or HGDLEC_04160

188. 4-methyl-3-hydroxy-hexanoyl-ACP hydro-lyase, EC 4.2.1.0
   4-methyl-3-hydroxy-hexanoyl-ACP <-> H2O + 4-methyl-trans-hex-2-enoyl-ACP  (cytosol)
   Genes: HGDLEC_01980

189. 4-methyl-trans-hex-2-enoyl-ACP:NAD+ oxidoreductase (A-specific), EC 1.3.1.0
   NADH + H+ + 4-methyl-trans-hex-2-enoyl-ACP -> NAD + 4-methyl-hexanoyl-ACP  (cytosol)
   Genes: HGDLEC_07755

190. phosphatidylglycerol phosphate phosphatase (n-C16:0), EC 3.1.3.27
   H2O + Phosphatidylglycerophosphate dihexadecanoyl -> Phosphate + H+ + Phosphatidylglycerol dihexadecanoyl  (cytosol)
   Genes: HGDLEC_03900

191. phosphatidylglycerol phosphate phosphatase (n-C18:1), EC 3.1.3.27
   H2O + Phosphatidylglycerophosphate dioctadec-11-enoyl -> Phosphate + H+ + Phosphatidylglycerol dioctadec-11-enoyl  (cytosol)
   Genes: HGDLEC_03900

192. myristoyl-lipoteichoic acid synthesis (n=24), linked, N-acetylglucosamine substituted, EC 2.7.8.-
   24 UDP-N-acetylglucosamine + Myristoyllipoteichoic acid (n=24), linked, unsubstituted <-> 24 UDP + Myristoyllipoteichoic acid (n=24), linked, N-acetyl-D-glucosamine  (cytosol)
   Genes: HGDLEC_04125

193. protein-dithiol:NADP+ oxidoreductase, EC 1.8.1.8
   NADP + Protein dithiol <-> NADPH + H+ + Protein disulfide  (cytosol)
   Genes: HGDLEC_02555

194. Cystathionine L-homocysteine-lyase (deaminating), EC 4.4.1.8
   H2O + Cystathionine -> NH3 + Pyruvate + Homocysteine  (cytosol)
   Genes: HGDLEC_09490

195. isopentadecanoyl-Phosphatidylglycerophosphate phosphohydrolase, EC 3.1.3.27
   H2O + Diisopentadecanoylphosphatidylglycerophosphate -> Phosphate + H+ + Diisopentadecanoylphosphatidylglycerol  (cytosol)
   Genes: HGDLEC_03900

196. 2-Methylpropanoyl-CoA:oxygen 2,3-oxidoreductase, EC 1.3.99.2
   O2 + 2 Isobutyryl-CoA -> 2 H2O + 2 Methacrylyl-CoA  (cytosol)
   Genes: HGDLEC_09210

197. isotetradecanoyl-Diacylglycerol kinase, EC 2.7.1.107
   ATP + 1,2-Diisotetradecanoyl-sn-glycerol <-> ADP + 1,2-diisotetradecanoyl-sn-glycerol 3-phosphate  (cytosol)
   Genes: HGDLEC_01275

198. isotetradecanoyl-phosphatidate cytidylyltransferase, EC 2.7.7.41
   CTP + 1,2-diisotetradecanoyl-sn-glycerol 3-phosphate -> PPi + H+ + CDP-1,2-diisotetradecanoylglycerol  (cytosol)
   Genes: HGDLEC_04675

199. 10-methyl-3-oxo-dodecanoyl-ACP:NADP+ oxidoreductase, EC 1.1.1.0
   NADPH + H+ + 10-methyl-3-oxo-dodecanoyl-ACP <-> NADP + 10-methyl-3-hydroxy-dodecanoyl-ACP  (cytosol)
   Genes: HGDLEC_03570 or HGDLEC_04160

200. 10-methyl-3-hydroxy-dodecanoyl-ACP hydro-lyase, EC 4.2.1.0
   10-methyl-3-hydroxy-dodecanoyl-ACP <-> H2O + 10-methyl-trans-dodec-2-enoyl-ACP  (cytosol)
   Genes: HGDLEC_01980

201. 10-methyl-trans-dodec-2-enoyl-ACP:NAD+ oxidoreductase (A-specific), EC 1.3.1.0
   NADH + H+ + 10-methyl-trans-dodec-2-enoyl-ACP -> NAD + 10-methyl-dodecanoyl-ACP  (cytosol)
   Genes: HGDLEC_07755

202. 12-methyl-3-oxo-tridecanoyl-ACP:NADP+ oxidoreductase, EC 1.1.1.0
   NADPH + H+ + 12-methyl-3-oxo-tridecanoyl-ACP <-> NADP + 12-methyl-3-hydroxy-tridecanoyl-ACP  (cytosol)
   Genes: HGDLEC_03570 or HGDLEC_04160

203. isotetradecanoyl-lipoteichoic acid synthesis (n=24), linked, N-acetylglucosamine substituted, EC 2.7.8.-
   24 UDP-N-acetylglucosamine + Isotetradecanoyllipoteichoic acid (n=24), linked, unsubstituted <-> 24 UDP + Isotetradecanoyllipoteichoic acid (n=24), linked, N-acetyl-D-glucosamine  (cytosol)
   Genes: HGDLEC_04125

204. fatty-acid--CoA ligase (octadecenoate)
   ATP + CoA + octadecenoate -> PPi + AMP + Octadecenoyl-CoA  (cytosol)
   Genes: HGDLEC_06325

205. Nucleoside triphosphate pyrophosphorylase (dttp), EC 3.6.1.-
   H2O + TTP -> PPi + 2 H+ + dTMP  (cytosol)
   Genes: HGDLEC_02980

206. diacylglycerol kinase (n-C14:0), EC 2.7.1.107
   ATP + 1,2-Diacyl-sn-glycerol ditetradecanoyl -> ADP + 1,2-ditetradecanoyl-sn-glycerol 3-phosphate  (cytosol)
   Genes: HGDLEC_01275

207. 4-(phosphonooxy)threonine:NAD oxidoreductase, EC 1.1.1.262
   NAD + 4-(Phosphonooxy)-threonine -> NADH + CO2 + 3-Amino-2-oxopropyl phosphate  (cytosol)
   Genes: HGDLEC_04315

208. diacylglycerol kinase (n-C16:1), EC 2.7.1.107
   ATP + 1,2-Diacyl-sn-glycerol dihexadec-9-enoyl -> ADP + 1,2-dihexadec-9-enoyl-sn-glycerol 3-phosphate  (cytosol)
   Genes: HGDLEC_01275

209. CDP-diacylglycerol synthetase (n-C16:1), EC 2.7.7.41
   CTP + 1,2-dihexadec-9-enoyl-sn-glycerol 3-phosphate -> PPi + H+ + CDP-1,2-dihexadec-9-enoylglycerol  (cytosol)
   Genes: HGDLEC_04675

210. [c0], EC 2.5.1.17
   2 ATP + Reduced-Flavoproteins + 2 Cbi(II) <-> 3 H+ + 2 Triphosphate + 2 Adenosyl cobinamide + Oxidized-Flavoproteins  (cytosol)
   Genes: HGDLEC_02090

211. adenylate kinase (Inorganic triphosphate)
   AMP + Triphosphate <-> ADP + PPi  (cytosol)
   Genes: HGDLEC_09890

212. trans,trans,cis-geranylgeranyl-diphosphate:isopentenyl-diphosphategeranylgeranylcistransferase, EC 2.5.1.-, 2.5.1.31
   Isopentenyldiphosphate + trans,trans,cis-Geranylgeranyl diphosphate -> PPi + H+ + ditrans,dicis-Pentaprenyl diphosphate  (cytosol)
   Genes: HGDLEC_07365

213. ditrans,dicis-pentaprenyl-diphosphate:isopentenyl-diphosphatepentaprenylcistransferase, EC 2.5.1.-, 2.5.1.31
   Isopentenyldiphosphate + ditrans,dicis-Pentaprenyl diphosphate -> PPi + H+ + ditrans,tricis-Hexaprenyl diphosphate  (cytosol)
   Genes: HGDLEC_07365

214. ditrans,tricis-hexaprenyl-diphosphate:isopentenyl-diphosphatehexaprenylcistransferase, EC 2.5.1.-, 2.5.1.31
   Isopentenyldiphosphate + ditrans,tricis-Hexaprenyl diphosphate -> PPi + H+ + ditrans,tetracis-Heptaprenyl diphosphate  (cytosol)
   Genes: HGDLEC_07365

215. ditrans,tetracis-heptaprenyl-diphosphate:isopentenyl-diphosphateheptaprenylcistransferase, EC 2.5.1.-, 2.5.1.31
   Isopentenyldiphosphate + ditrans,tetracis-Heptaprenyl diphosphate -> PPi + H+ + ditrans,pentacis-Octaprenyl diphosphate  (cytosol)
   Genes: HGDLEC_07365

216. ditrans,pentacis-octaprenyl-diphosphate:isopentenyl-diphosphateoctaprenylcistransferase, EC 2.5.1.-, 2.5.1.31
   Isopentenyldiphosphate + ditrans,pentacis-Octaprenyl diphosphate -> PPi + H+ + ditrans,hexacis-Nonaprenyl diphosphate  (cytosol)
   Genes: HGDLEC_07365

217. ditrans,hexacis-nonaprenyl-diphosphate:isopentenyl-diphosphatenonaprenylcistransferase, EC 2.5.1.-, 2.5.1.31
   Isopentenyldiphosphate + ditrans,hexacis-Nonaprenyl diphosphate -> PPi + H+ + all trans Decaprenyl diphosphate  (cytosol)
   Genes: HGDLEC_07365

218. di-trans,poly-cis-decaprenyl-diphosphate:isopentenyl-diphosphate undecaprenylcistransferase, EC 2.5.1.-, 2.5.1.31
   Isopentenyldiphosphate + all trans Decaprenyl diphosphate -> PPi + H+ + Bactoprenyl diphosphate  (cytosol)
   Genes: HGDLEC_07365

219. rxn04132
   H2O + 5-Hydroxyisourate -> CO2 + H+ + (R)-Allantoin  (cytosol)

220. ATP aminohydrolase, EC 3.5.4.18
   H2O + ATP + H+ -> NH3 + ITP  (cytosol)

221. rxn04133
   H2O + 5-Hydroxyisourate -> CO2 + H+ + Allantoin  (cytosol)

222. RXN-13329
   NH3 + Glyoxalate -> H2O + Iminoglycine  (cytosol)

223. enterobactin Fe(III) binding (spontaneous)
   Enterobactin + fe3 <-> Fe-enterochlin  (extracellular)

224. citrate hydroxymutase, EC 4.2.1.3
   Citrate -> Isocitrate  (cytosol)

225. 2C-methyl-D-erythritol 2,4 cyclodiphosphate dehydratase
   NADH + H+ + 2-C-methyl-D-erythritol2-4-cyclodiphosphate -> H2O + NAD + 1-Hydroxy-2-methyl-2-butenyl 4-diphosphate  (cytosol)

226. NCAIR synthetase and NCAIR mutase
   ATP + H2CO3 + AIR -> ADP + Phosphate + H+ + 5'-Phosphoribosyl-4-carboxy-5-aminoimidazole  (cytosol)

227. sulfoethylcysteine synthase
   NADH + H+ + 2-(sulfomethyl)thiazolidine-4-carboxylic acid -> NAD + sulfoethylcysteine  (cytosol)

228. 7,8-didemethyl-8-hydroxy-5-deazariboflavin synthetase
   H2O + 2 NADP + p-hydroxyphenylpyruvate + 4--1-D-Ribitylamino-5-aminouracil -> 7,8-didemethyl-8-hydroxy-5-deazariboflavin + 2 NADPH + NH3 + 2 H+ + Oxalate  (cytosol)

229. alpha-ketosubmerate:CoA ligase
   Glycerate + Pimeloyl-CoA -> 2-oxooctanedioic acid + H2O + Acetyl-CoA  (cytosol)

230. alpha-ketosubmerate decarboxylase
   H+ + 2-oxooctanedioic acid -> CO2 + 7-oxoheptanoic acid  (cytosol)

231. 2-phospho-L-lactate synthase
   GTP + L-Lactate -> GDP + H+ + 2-phospho-L-lactate  (cytosol)

232. LPPG synthetase
   2-phospho-L-lactate + GTP -> lactyl-(2)-diphospho-(5')-guanosine + PPi  (cytosol)

233. NADH dehydrogenase (menaquinone-8 & 0 protons), EC 1.6.5.3
   NADH + H+ + Menaquinone 8 -> NAD + Menaquinol 8  (cytosol)
   Genes: HGDLEC_10015

234. fumarate reductase, EC 1.3.99.1
   Fumarate + Menaquinol 8 <-> Succinate + Menaquinone 8  (cytosol)
   Genes: HGDLEC_07995 and HGDLEC_08000

235. fumarate reductase, EC 1.3.99.1
   Fumarate + 2-Demethylmenaquinol 8 <-> Succinate + 2-Demethylmenaquinone 8  (cytosol)
   Genes: HGDLEC_07995 and HGDLEC_08000

236. quinone reductase, EC 1.6.5.2, 1.6.5.3
   NADH + H+ + 2-Demethylmenaquinone 8 -> NAD + 2-Demethylmenaquinol 8  (cytosol)
   Genes: HGDLEC_10015

237. dihydroorotic acid (menaquinone-8), EC 1.3.3.1
   S-Dihydroorotate + Menaquinone 8 -> Orotate + Menaquinol 8  (cytosol)
   Genes: HGDLEC_04225